1-Acyl-sn-glycero-3-phosphoethanolamine (N-C12:0) metabolism (SMP0694020)

Organism: Bartonella quintana
Category: Metabolite Pathway / Metabolic
Propagated by homology from SMP0652505

Summary
The metabolism of 1-Acyl-sn-glycero-3-phosphoethanolamine compounds represents a tightly coordinated sequence of biosynthetic and degradative processes that connect lipid metabolism with central carbon pathways such as glycolysis. The pathway typically begins with the formation of glycerol 3-phosphate, generated through the NADPH-dependent reduction of dihydroxyacetone phosphate (DHAP) by glycerol-3-phosphate dehydrogenase, linking the lipid pathway to glycolytic intermediates. This glycerol 3-phosphate then serves as a foundational scaffold for phospholipid biosynthesis. In the first acylation step, glycerol-3-phosphate acyltransferase transfers an acyl group from a corresponding acyl-CoA (such as lauroyl-, myristoyl-, or palmitoyl-CoA) to the sn-1 position, producing a lysophosphatidic acid (LysoPA) species. A second acyl chain, typically unsaturated, is added at the sn-2 position by 1-acylglycerol-3-phosphate O-acyltransferase, forming a fully acylated phosphatidic acid (PA). This PA is then activated by CDP-diglyceride synthetase using cytidine triphosphate (CTP) to yield CDP-diacylglycerol (CDP-DG), a key intermediate in the biosynthesis of phospholipids. Through the action of phosphatidylserine synthase, L-serine is incorporated to form phosphatidylserine (PS), which is subsequently decarboxylated by phosphatidylserine decarboxylase to produce phosphatidylethanolamine (PE). This PE can then undergo N-acylation of its ethanolamine headgroup, catalyzed by phospholipase A1, which transfers an additional acyl group (often saturated) from an acyl-CoA to form 1-Acyl-sn-glycero-3-phosphoethanolamine (N-acyl-PE). At this point, the N-acyl-PE molecule may function as a membrane-associated signaling or structural lipid. However, it can also be routed back into central metabolism. Glycerophosphoryl diester phosphodiesterase hydrolyzes the compound to yield 1-acyl-sn-glycerol 3-phosphate, ethanolamine, and a proton. The liberated ethanolamine is further catabolized by ethanolamine ammonia-lyase, which converts it into acetaldehyde and ammonia. Acetaldehyde is then oxidized by acetaldehyde dehydrogenase in the presence of NAD⁺ and Coenzyme A to form acetyl-CoA, a core metabolic intermediate that feeds directly into the TCA cycle or glycolysis via the acetyl-CoA.